One subsystem of bin34_IDBA_re-assembly_contigs.fa_assembly.RAST.mdl (vicru93/Community-scale-metabolic-modelling-in-AD), a genome-scale metabolic model of an organism or community that the file does not name: 15 reactions and 17 genes.
The model file names no subsystems; reactions are grouped by the subsystem or pathway that their identifiers have in BiGG, VMH, KEGG or MetaCyc, so a group may be only a fragment of its pathway.

1. acetyl-CoA:L-serine O-acetyltransferase, EC 2.3.1.30
   Acetyl-CoA + L-Serine → CoA + O-Acetyl-L-serine  (cytosol)
   Genes: bin34_IDBA_re-assembly_contigs.fa_assembly.RAST.CDS.1862_mRNA and bin34_IDBA_re-assembly_contigs.fa_assembly.RAST.CDS.1862
   Rhea 24563; KEGG R00586; MetaNetX MNXR104275

2. O3-acetyl-L-serine:hydrogen-sulfide 2-amino-2-carboxyethyltransferase, EC 2.5.1.47, 2.5.1.65
   H2S + O-Acetyl-L-serine → Acetate + L-Cysteine  (cytosol)
   Genes: bin34_IDBA_re-assembly_contigs.fa_assembly.RAST.CDS.1861 and bin34_IDBA_re-assembly_contigs.fa_assembly.RAST.CDS.1861_mRNA
   Rhea 14832; KEGG R00897; MetaNetX MNXR97007

3. L-Cysteine hydrogen-sulfide-lyase (deaminating; pyruvate-forming), EC 4.1.99.1, 4.4.1.1, 4.4.1.28, 4.4.1.8
   H2O + L-Cysteine → NH3 + Pyruvate + H+ + H2S  (cytosol)
   Genes: bin34_IDBA_re-assembly_contigs.fa_assembly.RAST.CDS.988 and bin34_IDBA_re-assembly_contigs.fa_assembly.RAST.CDS.988_mRNA
   Rhea 24934, 24932; KEGG R00782; MetaNetX MNXR96994

4. O4-succinyl-L-homoserine:hydrogen sulfide S-(3-amino-3-carboxypropyl)transferase, EC 2.5.1.-, 2.5.1.48
   H2S + O-Succinyl-L-homoserine → Succinate + Homocysteine  (cytosol)
   Genes: bin34_IDBA_re-assembly_contigs.fa_assembly.RAST.CDS.1668 and bin34_IDBA_re-assembly_contigs.fa_assembly.RAST.CDS.705
   Rhea 27829; KEGG R01288; MetaNetX MNXR138828, MNXR104382

5. O-acetyl-L-homoserine:hydrogen sulfide S-(3-amino-3-carboxypropyl)transferase, EC 2.5.1.49, 4.2.99.10
   H2S + O-Acetyl-L-homoserine → Acetate + Homocysteine  (cytosol)
   Genes: bin34_IDBA_re-assembly_contigs.fa_assembly.RAST.CDS.1668 and bin34_IDBA_re-assembly_contigs.fa_assembly.RAST.CDS.705
   Rhea 27825; KEGG R01287; MetaNetX MNXR138035, MNXR95631

6. O-Succinyl-L-homoserine succinate-lyase (adding cysteine), EC 2.5.1.48, 4.2.99.9
   L-Cysteine + O-Succinyl-L-homoserine → Succinate + H+ + (2R)-2-azaniumyl-4-{[(2R)-2-azaniumyl-2-carboxylatoethyl]sulfanyl}butanoate  (cytosol)
   Genes: bin34_IDBA_re-assembly_contigs.fa_assembly.RAST.CDS.1668 and bin34_IDBA_re-assembly_contigs.fa_assembly.RAST.CDS.705
   Rhea 20398, 20400; KEGG R03260; MetaNetX MNXR104380

7. S-Adenosyl-L-homocysteine homocysteinylribohydrolase, EC 3.2.2.9
   H2O + S-Adenosyl-homocysteine ⇌ Adenine + S-Ribosylhomocysteine  (cytosol)
   Genes: bin34_IDBA_re-assembly_contigs.fa_assembly.RAST.CDS.673
   Rhea 17808, 17806; KEGG R00194; MetaNetX MNXR95625

8. Methylthioadenosine methylthioribohydrolase, EC 3.2.2.16, 3.2.2.9
   H2O + 5-Methylthioadenosine ⇌ Adenine + 5-Methylthio-D-ribose  (cytosol)
   Genes: bin34_IDBA_re-assembly_contigs.fa_assembly.RAST.CDS.673
   Rhea 13620, 13618; KEGG R01401; MetaNetX MNXR101744, MNXR138642

9. Acetyl-CoA:L-homoserine O-acetyltransferase, EC 2.3.1.31
   Acetyl-CoA + L-Homoserine → CoA + O-Acetyl-L-homoserine  (cytosol)
   Genes: bin34_IDBA_re-assembly_contigs.fa_assembly.RAST.CDS.1669 and bin34_IDBA_re-assembly_contigs.fa_assembly.RAST.CDS.1669_mRNA
   Rhea 13704; KEGG R01776; MetaNetX MNXR100736

10. O-acetyl-L-homoserine acetate-lyase (L-homocysteine forming)
   H2S2O3 + O-Acetyl-L-homoserine + trdrd → Acetate + H+ + Sulfite + Homocysteine + trdox  (cytosol)
   Genes: bin34_IDBA_re-assembly_contigs.fa_assembly.RAST.CDS.1668 and bin34_IDBA_re-assembly_contigs.fa_assembly.RAST.CDS.705
   KEGG R02026; MetaNetX MNXR138033, MNXR95622

11. 2-keto-4-methylthiobutyrate transamination, EC 2.6.1.5, 2.6.1.57
   L-Glutamate + 4-methylthio 2-oxobutyrate ⇌ 2-Oxoglutarate + L-Methionine  (cytosol)
   Genes: bin34_IDBA_re-assembly_contigs.fa_assembly.RAST.CDS.1532 and bin34_IDBA_re-assembly_contigs.fa_assembly.RAST.CDS.1532_mRNA
   Rhea 25799; KEGG R07396; MetaNetX MNXR95923

12. ATP:L-methionine S-adenosyltransferase, EC 2.5.1.6
   H2O + ATP + L-Methionine → Phosphate + PPi + S-Adenosyl-L-methionine + H+  (cytosol)
   Genes: bin34_IDBA_re-assembly_contigs.fa_assembly.RAST.CDS.490_mRNA and bin34_IDBA_re-assembly_contigs.fa_assembly.RAST.CDS.490
   Rhea 21083, 21081; KEGG R00177; MetaNetX MNXR101407

13. S-adenosyl-L-methionine carboxy-lyase [(5-deoxy-5-adenosyl)(3-aminopropyl)methylsulfonium-forming], EC 4.1.1.50
   S-Adenosyl-L-methionine + H+ → CO2 + S-Adenosylmethioninamine  (cytosol)
   Rhea 15984, 15982; KEGG R00178; MetaNetX MNXR95455

14. S-Adenosylmethioninamine:putrescine 3-aminopropyltransferase, EC 2.5.1.16
   Putrescine + S-Adenosylmethioninamine → H+ + 5-Methylthioadenosine + Spermidine  (cytosol)
   Genes: bin34_IDBA_re-assembly_contigs.fa_assembly.RAST.CDS.43_mRNA and bin34_IDBA_re-assembly_contigs.fa_assembly.RAST.CDS.43
   Rhea 12724; KEGG R01920; MetaNetX MNXR95860

15. S-Adenosyl-L-homocysteine hydrolase, EC 3.3.1.1
   H2O + S-Adenosyl-homocysteine → Homocysteine + Adenosine  (cytosol)
   Rhea 21711; KEGG R00192; MetaNetX MNXR95492, MNXR138021

Subsystem: Cysteine and methionine metabolism